# Cardiolipin Biosynthesis CL(15:0/15:0/15:0/25:0) (PW011380)

Organism: Saccharomyces cerevisiae S288C
Source: YMDB

## Reactions of these enzymes among the pathway's metabolites
1. PA(15:0/15:0) + Hydrogen Ion + Cytidine triphosphate => Pyrophosphate + CDP-DG(15:0/15:0); enzyme: Phosphatidate cytidylyltransferase (CDS1), Phosphatidate cytidylyltransferase, mitochondrial (TAM41)
2. CDP-DG(15:0/15:0) + Glycerol 3-phosphate => PGP(15:0/15:0) + Hydrogen Ion + Cytidine monophosphate; enzyme: CDP-diacylglycerol--glycerol-3-phosphate 3-phosphatidyltransferase (PGS1)
3. PGP(15:0/15:0) + Water => Phosphate + PG(15:0/15:0); enzyme: Phosphatidylglycerophosphatase GEP4, mitochondrial (GEP4)
4. PG(15:0/15:0) + CDP-DG(15:0/25:0) => Cytidine monophosphate + Hydrogen Ion + CL(15:0/15:0/15:0/25:0); enzyme: Cardiolipin synthase (CRD1)
5. CL(15:0/15:0/15:0/25:0) => 1-MLCL(0:0/15:0/15:0/25:0); enzyme: Cld1p (N1P9W4)
6. 2-MLCL(15:0/15:0/25:0/0:0) => CL(15:0/15:0/15:0/25:0); enzyme: Taz1p (N1NWI7)

## Proteins
Probable 1-acyl-sn-glycerol-3-phosphate acyltransferase (SLC1, YDL052C, P33333); Glycerol-3-phosphate O-acyltransferase 1 (GPT1, YBL011W, P32784); Glycerol-3-phosphate O-acyltransferase 2 (GPT2, YKR067W, P36148); Lysophospholipid acyltransferase (ALE1, YOR175C, Q08548); CDP-diacylglycerol--glycerol-3-phosphate 3-phosphatidyltransferase (PGS1, YCL004W, P25578); Phosphatidate cytidylyltransferase (CDS1, YBR029C, P38221); Cardiolipin synthase (CRD1, YDL142C, Q07560); Lipase 5 (TGL5, YOR081C, Q12043); Lipase 4 (TGL4, YKR089C, P36165); Phosphatidylglycerophosphatase GEP4, mitochondrial (GEP4, YHR100C, P38812); Taz1p (N1NWI7); Cld1p (N1P9W4); Mitochondrial distribution and morphology protein 35 (MDM35, YKL053C-A, O60200); Mitochondrial distribution and morphology protein 10 (MDM10, YAL010C, P18409); Maintenance of mitochondrial morphology protein 1 (MMM1, YLL006W, P41800); Mitochondrial distribution and morphology protein 34 (MDM34, YGL219C, P53083); Phosphatidate cytidylyltransferase, mitochondrial (TAM41, YGR046W, P53230); Protein UPS1, mitochondrial (UPS1, YLR193C, Q05776); Lysophosphatidic acid:oleoyl-CoA acyltransferase 1 (LOA1, YPR139C, Q06508); Mitochondrial distribution and morphology protein 12 (MDM12, YOL009C, Q92328)

## Metabolites
Coenzyme A; Glycerol 3-phosphate; Pyrophosphate; LPA(16:0/0:0); Cytidine triphosphate; Palmityl-CoA; Dihydroxyacetone phosphate; Cytidine monophosphate; NADPH; NADP; hexadec-2-enoyl-CoA; palmitoyl-CoA; hydron; water; phosphate; PA(16:0/16:1(9Z)); CL(15:0/15:0/15:0/25:0); 1-MLCL(0:0/15:0/15:0/25:0); 2-MLCL(15:0/15:0/25:0/0:0); CDP-DG(15:0/15:0); CDP-DG(15:0/25:0); PA(15:0/15:0); PGP(15:0/15:0); PG(15:0/15:0); Glycerone phosphate